Lactobacillus rhamnosus strain 313 (Tjmoutinho/Lactobacillus): genome-scale metabolic model of Lacticaseibacillus rhamnosus
File 47715.100.xml in the GitHub repository Tjmoutinho/Lactobacillus.

The model has 1119 reactions, 1170 metabolites and 624 genes. Metabolites by compartment: cytosol 1067, extracellular 103.
The model file names no subsystems; reactions are grouped by the subsystem or pathway that their identifiers have in BiGG, VMH, KEGG or MetaCyc, so a group may be only a fragment of its pathway.

Subsystems (reactions, genes):
- Reactions with no subsystem: 300, 226
- Transport: 109, 109
- Exchange and demand reactions: 104, 0
- Purine metabolism: 52, 39
- Pyrimidine metabolism: 45, 38
- Glycolysis / Gluconeogenesis: 23, 35
- Glycine, serine and threonine metabolism: 20, 22
- Pentose phosphate pathway: 19, 29
- Galactose metabolism: 17, 29
- Histidine metabolism: 15, 15
- Amino sugar and nucleotide sugar metabolism: 15, 18
- Pentose and glucuronate interconversions: 14, 17
- Porphyrin and chlorophyll metabolism: 14, 3
- Starch and sucrose metabolism: 12, 13
- Arginine and proline metabolism: 12, 10
- Alanine, aspartate and glutamate metabolism: 12, 13
- Fatty acid biosynthesis: 12, 5
- One carbon pool by folate: 11, 7
- Pantothenate and CoA biosynthesis: 10, 6
- Glycerophospholipid metabolism: 10, 9
- Pyruvate metabolism: 10, 20
- Fructose and mannose metabolism: 10, 17
- Nicotinate and nicotinamide metabolism: 10, 9
- Terpenoid backbone biosynthesis: 9, 11
- Cysteine and methionine metabolism: 9, 12
- Streptomycin biosynthesis: 8, 13
- Lysine biosynthesis: 8, 6
- Propanoate metabolism: 8, 11
- Glyoxylate and dicarboxylate metabolism: 8, 8
- Peptidoglycan biosynthesis: 7, 5
- Thiamine metabolism: 7, 8
- Phenylalanine, tyrosine and tryptophan biosynthesis: 7, 9
- Naphthalene degradation: 7, 3
- Ubiquinone and other terpenoid-quinone biosynthesis: 7, 6
- Primary bile acid biosynthesis: 6, 2
- Vitamin B6 metabolism: 6, 4
- Fatty acid elongation: 6, 1
- Inositol phosphate metabolism: 6, 7
- Anthocyanin biosynthesis: 6, 1
- Glutathione metabolism: 5, 6
- Sphingolipid metabolism: 4, 3
- Atrazine degradation: 4, 2
- Retinol metabolism: 4, 3
- Carbon fixation in photosynthetic organisms: 4, 6
- Valine, leucine and isoleucine degradation: 4, 2
- Folate biosynthesis: 4, 2
- Tryptophan metabolism: 4, 3
- Methane metabolism: 3, 6
- Phenylalanine metabolism: 3, 6
- Citrate cycle (TCA cycle): 3, 2
- Glycerolipid metabolism: 3, 5
- Ascorbate and aldarate metabolism: 3, 4
- Taurine and hypotaurine metabolism: 3, 6
- Geraniol degradation: 3, 1
- Riboflavin metabolism: 3, 2
- Chloroalkane and chloroalkene degradation: 3, 3
- Drug metabolism - cytochrome P450: 3, 2
- Butanoate metabolism: 3, 4
- D-Glutamine and D-glutamate metabolism: 3, 3
- Limonene and pinene degradation: 2, 1
- glycerol-3-phosphate to cytochrome bo oxidase electron transfer: 2, 1
- beta-Alanine metabolism: 2, 3
- Fatty Acid Degradation: 2, 3
- Steroid biosynthesis: 2, 1
- Arachidonic acid metabolism: 2, 1
- Ether lipid metabolism: 2, 1
- Polycyclic aromatic hydrocarbon degradation: 2, 1
- Lysine degradation: 2, 1
- D-Alanine metabolism: 2, 2
- Carotenoid biosynthesis: 2, 2
- Glycosphingolipid biosynthesis - ganglio series: 2, 2
- Benzoate degradation: 2, 2
- long-chain fatty acid activation: 2, 1
- Drug metabolism - other enzymes: 2, 2
- C5-Branched dibasic acid metabolism: 2, 2
- Tyrosine metabolism: 2, 4
- glycine betaine biosynthesis IV (from glycine): 2, 0
- superpathway of chorismate metabolism: 2, 0
- S-adenosyl-L-methionine cycle I: 1, 1
- superpathway of purines degradation in plants: 1, 1
- (aminomethyl)phosphonate degradation: 1, 1
- Phosphonate and phosphinate metabolism: 1, 1
- pyruvate fermentation to opines: 1, 1
- fructan biosynthesis: 1, 2
- glycerol degradation I: 1, 2
- citrate lyase activation: 1, 1
- Clavulanic acid biosynthesis: 1, 1
- Aminobenzoate degradation: 1, 1
- Synthesis and degradation of ketone bodies: 1, 1
- Lipoic acid metabolism: 1, 1
- succinoglycan biosynthesis: 1, 2
- Selenocompound metabolism: 1, 2
- Flavone and flavonol biosynthesis: 1, 1
- rubber biosynthesis: 1, 1
- Nitrogen metabolism: 1, 1
- sophoraflavanone G biosynthesis: 1, 1
- glycerol degradation V: 1, 3
- heterolactic fermentation: 1, 2
- ATP biosynthesis: 1, 5
- Lipopolysaccharide biosynthesis: 1, 1
- superpathway of methylglyoxal degradation: 1, 2
- aerobic respiration I (cytochrome c): 1, 1
- dibenzothiophene desulfurization: 1, 1
- lactose degradation II: 1, 1
- Cyanoamino acid metabolism: 1, 1
- ophiobolin F biosynthesis: 1, 3
- Metabolism of xenobiotics by cytochrome P450: 1, 2
- vicianin bioactivation: 1, 1
- L-lysine biosynthesis V: 1, 1
- superpathway of cytosolic glycolysis (plants), pyruvate dehydrogenase and TCA cycle: 1, 1
- Styrene degradation: 1, 1
- sedoheptulose bisphosphate bypass: 1, 2
- pentose phosphate pathway (oxidative branch) I: 1, 1
- 2'-deoxymugineic acid phytosiderophore biosynthesis: 1, 1
- superpathway of pentose and pentitol degradation: 1, 1
- L-isoleucine degradation I: 1, 0
- poly(ribitol phosphate) wall teichoic acid biosynthesis I (B. subtilis): 1, 0
- enterobacterial common antigen biosynthesis: 1, 0
- L-leucine degradation I: 1, 0

Biomass reaction GramPositiveBiomass auto biomass: 41.2914 ATP + 0.00793966 NAD + 0.00793966 NADP + 0.00793966 CoA + 0.00793966 FAD + 0.00793966 Pyridoxal phosphate + 0.00793966 S-Adenosyl-L-methionine + 0.261005 L-Glutamate + 0.00793966 Heme + 0.00793966 Mn2+ + 0.409331 Glycine + 0.00793966 Zn2+ + 0.267561 L-Alanine + 0.0424026 GTP + 0.323695 L-Lysine + 0.148326 L-Aspartate + 0.00793966 GSH + 0.00793966 Sulfate + 0.193398 L-Arginine + 0.0261242 CTP + 0.261005 L-Glutamine + 0.216753 L-Serine + 0.00793966 TPP + 0.00793966 Cu2+ + 0.113498 L-Methionine + 0.0282247 UTP + 0.00793966 Ca2+ + 0.0544956 L-Tryptophan + 0.176189 L-Phenylalanine + 41.257 H+ + 0.11104 L-Tyrosine + 0.056954 L-Cysteine + 0.00793966 Tetrahydrofolate + 0.00793966 Cl- + 0.34746 L-Leucine + 0.0143428 dATP + 0.00793966 Putrescine + 0.0819482 L-Histidine + 0.161028 L-Proline + 0.148326 L-Asparagine + 0.00793966 Co2+ + 0.307716 L-Valine + 0.186842 L-Threonine + 0.00793966 Calomide + 0.00793966 10-Formyltetrahydrofolate + 0.00793966 K+ + 0.00793966 Riboflavin + 0.0125315 dGTP + 0.00793966 Mg + 0.00793966 Spermidine + 0.270429 L-Isoleucine + 0.00793966 5-Methyltetrahydrofolate + 0.0125315 dCTP + 0.0143428 TTP + 0.00793966 Siroheme + 0.00180606 Bactoprenyl diphosphate + 0.00793966 Fe2+ + 0.00793966 fe3 + 0.00180606 tcam + 0.00793966 ACP + 0.00793966 2-Demethylmenaquinone 8 + 0.00793966 Menaquinone 8 + 0.00858713 phosphatidylethanolamine dioctadecanoyl + 0.00858713 Phosphatidylglycerol dioctadecanoyl + 0.00793966 Ubiquinone-8 + 0.00180606 Peptidoglycan polymer (n subunits) + 0.00180606 glycerol teichoic acid (n=45), linked, unsubstituted + 0.00180606 glycerol teichoic acid (n=45), linked, D-ala substituted + 0.00180606 glycerol teichoic acid (n=45), linked, glucose substituted + 0.00858713 Diisoheptadecanoylphosphatidylethanolamine + 0.00858713 Dianteisoheptadecanoylphosphatidylethanolamine + 0.00858713 Diisoheptadecanoylphosphatidylglycerol + 0.00858713 Dianteisoheptadecanoylphosphatidylglycerol + 0.00180606 Stearoyllipoteichoic acid (n=24), linked, unsubstituted + 0.00180606 Isoheptadecanoyllipoteichoic acid (n=24), linked, unsubstituted + 0.00180606 Anteisoheptadecanoyllipoteichoic acid (n=24), linked, unsubstituted + 0.00180606 Stearoyllipoteichoic acid (n=24), linked, glucose substituted + 0.00180606 Isoheptadecanoyllipoteichoic acid (n=24), linked, glucose substituted + 0.00180606 Anteisoheptadecanoyllipoteichoic acid (n=24), linked, glucose substituted + 0.00180606 Stearoyllipoteichoic acid (n=24), linked, N-acetyl-D-glucosamine + 0.00180606 Isoheptadecanoyllipoteichoic acid (n=24), linked, N-acetyl-D-glucosamine + 0.00180606 Anteisoheptadecanoyllipoteichoic acid (n=24), linked, N-acetyl-D-glucosamine + 0.00180606 Stearoyllipoteichoic acid (n=24), linked, D-alanine substituted + 0.00180606 Isoheptadecanoyllipoteichoic acid (n=24), linked, D-alanine substituted + 0.00180606 Anteisoheptadecanoyllipoteichoic acid (n=24), linked, D-alanine substituted + 0.00858713 Stearoylcardiolipin (B. subtilis) + 0.00858713 Isoheptadecanoylcardiolipin (B. subtilis) + 0.00858713 Anteisoheptadecanoylcardiolipin (B. subtilis) + Protein biosynthesis + DNA replication + RNA transcription => 45.354 H2O + 41.257 ADP + 41.2491 Phosphate + 0.184895 PPi + 0.00793966 Dimethylbenzimidazole + 0.00793966 Cobinamide + Biomass + 0.00793966 apo-ACP + 0.00722423 Peptidoglycan polymer (n-1 subunits)